Miscellaneous in Bacillus cereus 03BB108
Subsystem of AGORA2 Bacillus cereus 03BB108, a genome-scale metabolic model of Bacillus cereus 03BB108, version 2.01. It holds 19 reactions and 51 genes.

1. alpha-amino acid:NADP+ oxidoreductase (deaminating)
   alpha-Amino acid + H2O + NADP+ <-> 2-Oxocarboxylate + NADPH + Ammonium  (cytosol)
   Genes: AK40_RS17650 or WP_001162675.1

2. L-amino-aicd:NAD+ oxidoreductase (deaminating)
   H2O + L-2-Amino acid + NAD+ <-> 2-Oxocarboxylate + NADH + Ammonium  (cytosol)
   Genes: AK40_RS17650 or WP_001162675.1

3. D-Amino acid:pyruvate aminotransferase
   D-Amino acid + H+ + Pyruvate <-> 2-Oxocarboxylate + D-alanine  (cytosol)
   Genes: WP_000312969.1 or WP_000648372.1

4. ADP:alpha-D-aldose-1-phosphate adenylyltransferase
   ADP + beta-L-Aldose 1-phosphate <-> ADP-aldose + phosphate  (cytosol)
   Genes: WP_000107517.1

5. Amide hydrolase
   Amide + H2O <-> R total + Ammonium  (cytosol)
   Genes: (WP_001995384.1 or AK40_RS08350 or WP_001067746.1 or AK40_RS27060) or (AK40_RS15600 or WP_000337611.1 or WP_000285241.1) or (AK40_RS12000 or WP_000844649.1 or WP_000346226.1 or AK40_RS13315 or WP_000768720.1 or AK40_RS10575)

6. cyclic 2,3-diphosphoglycerate synthase
   2,3-bisphosphonato-D-glycerate(5-) + ATP + H+ <-> ADP + Cyclic 2,3-bisphospho-D-glycerate + phosphate  (cytosol)
   Genes: AK40_RS25115 or WP_000488386.1

7. 2-Deoxyribonucleoside triphosphate:oxydized-thioredoxin 2-oxidoreductase
   2-Deoxyribonucleoside triphosphate + H2O + Oxidized thioredoxin <-> Ribonucleoside triphosphate + Reduced thioredoxin  (cytosol)
   Genes: WP_001994676.1

8. D-Glyceraldehyde 3-phosphate phosphatase
   L-arginine + Glyceraldehyde 3-phosphate <-> H+ + L-N2-(2-Carboxyethyl)arginine + phosphate  (cytosol)
   Genes: AK40_RS23510 or WP_000411264.1 or WP_000413261.1 or AK40_RS23745

9. Carboxylic Acid Dissociation, EC 4.2.1.1
   CO2 + H2O <-> H+ + Bicarbonate  (cytosol)
   Genes: WP_000992259.1 or AK40_RS20975 or WP_000838159.1 or AK40_RS12570

10. Peptidylproline Cis-Trans-Isomerase, EC 5.2.1.8
   Peptidylproline-(Omega=0) <-> Peptidylproline-(Omega=180)  (cytosol)
   Genes: WP_042516206.1 or WP_000710047.1 or WP_001994640.1

11. S-Adenosyl-L-Methionine:tRNA Guanine N7-Methyltransferase;, EC 2.1.1.33
   tRNA-Containing-N7-Methylguanine + S-Adenosyl-L-homocysteine + H+ <-> tRNA-Guanine + S-Adenosyl-L-methionine  (cytosol)
   Genes: WP_001996016.1

12. alcohol:NAD+ oxidoreductase
   2-Hydroxymethylnaphthalene + NAD+ <-> 2-Naphthaldehyde + H+ + NADH  (cytosol)
   Genes: AK40_RS18690 or AK40_RS08215 or WP_000644531.1 or AK40_RS10110 or WP_001995395.1 or WP_000546073.1 or WP_000645285.1

13. alcohol:NAD+ oxidoreductase
   1-Hydroxymethylnaphthalene + NAD+ <-> 1-Naphthaldehyde + H+ + NADH  (cytosol)
   Genes: AK40_RS18690 or AK40_RS08215 or WP_000644531.1 or AK40_RS10110 or WP_001995395.1 or WP_000546073.1 or WP_000645285.1

14. primary_alcohol:NAD+ oxidoreductase
   Primary alcohol + NAD+ <-> Aldehyde + H+ + NADH  (cytosol)
   Genes: AK40_RS10110 or WP_000644531.1 or AK40_RS08215 or AK40_RS18690 or WP_000645285.1 or WP_000546073.1 or WP_001995395.1

15. [Acetyl-CoA carboxylase] phosphate phosphohydrolase
   [Acetyl-CoA carboxylase] phosphate + H2O <-> [Acetyl-CoA carboxylase] + H+ + phosphate  (cytosol)
   Genes: WP_001994179.1 or WP_000832355.1

16. Peroxidase (Multiple Substrates), EC 1.11.1.21, 1.11.1.6, 1.11.1.7
   Hydrogen peroxide + methanol -> formaldehyde + 2 H2O  (cytosol)
   Genes: AK40_RS11885 or WP_000504376.1 or WP_001069157.1 or AK40_RS28985 or WP_000500345.1 or AK40_RS30510

17. Secondary_alcohol:NAD+ oxidoreductase
   Secondary alcohol + NAD+ <-> H+ + Ketone + NADH  (cytosol)
   Genes: AK40_RS18690 or AK40_RS08215 or WP_000644531.1 or AK40_RS10110 or WP_001995395.1 or WP_000546073.1 or WP_000645285.1

18. CTP:D-Tagatose 6-Phosphate 1-Phosphotransferase
   D-tagatofuranose 6-phosphate(2-) + CTP <-> D-tagatofuranose 1,6-bisphosphate(4-) + CDP + H+  (cytosol)
   Genes: WP_000148225.1 or AK40_RS24730 or AK40_RS24725

19. ITP:D-Tagatose 6-Phosphate 1-Phosphotransferase
   D-tagatofuranose 6-phosphate(2-) + ITP(3-) <-> D-tagatofuranose 1,6-bisphosphate(4-) + H+ + IDP(3-)  (cytosol)
   Genes: WP_000148225.1 or AK40_RS24725 or AK40_RS24730